AGORA2 Enterococcus faecalis ERV81: Glutamate metabolism
Organism: Enterococcus faecalis ERV81
8 reactions and 11 genes.

1. D-Glutamate hydro-lyase (cyclizing)
   D-Glutamate <-> 5-Oxo-D-proline + H2O  (cytosol)
   Genes: WP_002382323.1 or HMPREF1341_RS18455

2. glutamate racemase, EC 5.1.1.3
   D-Glutamate <-> L-glutamate  (cytosol)
   Genes: 1134798.3.1179.peg

3. L-Alanine Transaminase, EC 2.6.1.2
   2-Oxoglutarate + L-alanine <-> L-glutamate + Pyruvate  (cytosol)
   Genes: 1134798.3.2257.peg

4. ATP:L-glutamate 1-phosphotransferase
   ATP + L-glutamate + H+ <-> ADP + L-Glutamyl 1-phosphate  (cytosol)
   Genes: HMPREF1341_RS14385 or WP_002357094.1

5. Glutamine Synthetase, EC 6.3.1.2
   ATP + L-glutamate + Ammonium -> ADP + L-glutamine + H+ + phosphate  (cytosol)
   Genes: 1134798.3.281_18.peg

6. L-Glutamate:NADP+ oxidoreductase (transaminating), EC 1.4.1.13
   2 L-glutamate + NADP+ <-> 2-Oxoglutarate + L-glutamine + H+ + NADPH  (cytosol)
   Genes: unknown gene and (HMPREF1341_RS14065 or HMPREF1341_RS13965)

7. glutamate synthase (NADH2), EC 1.4.1.13
   2-Oxoglutarate + L-glutamine + H+ + NADH -> 2 L-glutamate + NAD+  (cytosol)
   Genes: 1134798.3.1951_2.peg or 1134798.3.1971_2.peg

8. 1-pyrroline-5-carboxylate dehydrogenase, EC 1.5.1.12
   1-Pyrroline-5-carboxylate + 2 H2O + NAD+ -> L-glutamate + H+ + NADH  (cytosol)

Genes: 1134798.3.2257.peg, HMPREF1341_RS14385, WP_002357094.1, 1134798.3.281_18.peg, WP_002382323.1, HMPREF1341_RS18455, HMPREF1341_RS14065, HMPREF1341_RS13965, 1134798.3.1179.peg, 1134798.3.1951_2.peg, 1134798.3.1971_2.peg